Biosynthesis of secondary metabolites - Pan troglodytes (chimpanzee) (part 1 of 3)
KEGG pathway ptr01110
Organism: Pan troglodytes (chimpanzee) (Eukaryotes > Animals > Mammals > Primates)
The steps and any description are KEGG's general ones. This genome's genes are matched to them by orthology.
Class: Pathway map

[Heme biosynthesis, animals and fungi, glycine => heme (module M00868, complete in this genome)]
1) Glycine <=> 5-Aminolevulinate. Succinyl-CoA + Glycine <=> 5-Aminolevulinate + CoA + CO2 (R00830, EC 2.3.1.37). Catalysed by 5-aminolevulinate synthase: 112207863, ALAS1 (460416), ALAS2 (473626).
2) 5-Aminolevulinate <=> Porphobilinogen. 2 5-Aminolevulinate <=> Porphobilinogen + 2 H2O (R00036, EC 4.2.1.24). Catalysed by porphobilinogen synthase: ALAD (464675).
3) Porphobilinogen <=> Hydroxymethylbilane. 4 Porphobilinogen + H2O <=> Hydroxymethylbilane + 4 Ammonia (R00084, EC 2.5.1.61). Catalysed by hydroxymethylbilane synthase: HMBS (744366).
4) Hydroxymethylbilane <=> Uroporphyrinogen III. Hydroxymethylbilane <=> Uroporphyrinogen III + H2O (R03165, EC 4.2.1.75). Catalysed by uroporphyrinogen-III synthase: UROS (450813).
5) Uroporphyrinogen III <=> Coproporphyrinogen III. Uroporphyrinogen III <=> Coproporphyrinogen III + 4 CO2 (R03197, EC 4.1.1.37). Catalysed by uroporphyrinogen decarboxylase: UROD (456541).
6) Coproporphyrinogen III <=> Protoporphyrinogen IX. Coproporphyrinogen III + Oxygen <=> Protoporphyrinogen IX + 2 CO2 + 2 H2O (R03220, EC 1.3.3.3). Catalysed by coproporphyrinogen III oxidase: CPOX (460544).
7) Protoporphyrinogen IX <=> Protoporphyrin. Protoporphyrinogen IX + 3 Oxygen <=> Protoporphyrin + 3 Hydrogen peroxide (R03222, EC 1.3.3.4). Catalysed by protoporphyrinogen/coproporphyrinogen III oxidase: PPOX (457450).
8) Protoporphyrin <=> Heme. Protoporphyrin + Fe2+ <=> Heme + 2 H+ (R00310, EC 4.98.1.1). Catalysed by protoporphyrin/coproporphyrin ferrochelatase: FECH (455437).

[C5 isoprenoid biosynthesis, mevalonate pathway (module M00095, complete in this genome)]
1) Acetyl-CoA <=> Acetoacetyl-CoA. 2 Acetyl-CoA <=> CoA + Acetoacetyl-CoA (R00238, EC 2.3.1.16, 2.3.1.9). Catalysed by acetyl-CoA C-acetyltransferase: ACAT1 (451528), ACAT2 (741276); acetyl-CoA acyltransferase 2: ACAA2 (455414); acetyl-CoA acyltransferase: HADHB (459080); acetyl-CoA acyltransferase 1: ACAA1 (460268).
2) Acetoacetyl-CoA + Acetyl-CoA <=> (S)-3-Hydroxy-3-methylglutaryl-CoA. (S)-3-Hydroxy-3-methylglutaryl-CoA + CoA <=> Acetyl-CoA + H2O + Acetoacetyl-CoA (R01978, EC 2.3.3.10). Catalysed by hydroxymethylglutaryl-CoA synthase: HMGCS2 (457169), HMGCS1 (461892).
3) (S)-3-Hydroxy-3-methylglutaryl-CoA <=> (R)-Mevalonate. (R)-Mevalonate + CoA + 2 NADP+ <=> (S)-3-Hydroxy-3-methylglutaryl-CoA + 2 NADPH + 2 H+ (R02082, EC 1.1.1.34). Catalysed by hydroxymethylglutaryl-CoA reductase (NADPH): HMGCR (471516).
4) (R)-Mevalonate <=> (R)-5-Phosphomevalonate. ATP + (R)-Mevalonate <=> ADP + (R)-5-Phosphomevalonate (R02245, EC 2.7.1.36). Catalysed by mevalonate kinase: MVK (467175).
5) (R)-5-Phosphomevalonate <=> (R)-5-Diphosphomevalonate. ATP + (R)-5-Phosphomevalonate <=> ADP + (R)-5-Diphosphomevalonate (R03245, EC 2.7.4.2). Catalysed by phosphomevalonate kinase: PMVK (457350).
6) (R)-5-Diphosphomevalonate <=> Isopentenyl diphosphate. ATP + (R)-5-Diphosphomevalonate <=> ADP + Orthophosphate + Isopentenyl diphosphate + CO2 (R01121, EC 4.1.1.33). Catalysed by diphosphomevalonate decarboxylase: MVD (468069).
7) Isopentenyl diphosphate <=> Dimethylallyl diphosphate (R01123, EC 5.3.3.2). Catalysed by isopentenyl-diphosphate Delta-isomerase: IDI1 (104008078), IDI2 (450262).

[C10-C20 isoprenoid biosynthesis, non-plant eukaryotes (module M00367, complete in this genome)]
1) Dimethylallyl diphosphate + Isopentenyl diphosphate <=> Geranyl diphosphate. Dimethylallyl diphosphate + Isopentenyl diphosphate <=> Diphosphate + Geranyl diphosphate (R01658, EC 2.5.1.1). Catalysed by farnesyl diphosphate synthase: 129135519, FDPS (457366); geranylgeranyl diphosphate synthase, type III: GGPS1 (100610192).
2) Geranyl diphosphate + Isopentenyl diphosphate <=> trans,trans-Farnesyl diphosphate. Geranyl diphosphate + Isopentenyl diphosphate <=> Diphosphate + trans,trans-Farnesyl diphosphate (R02003, EC 2.5.1.10). Catalysed by farnesyl diphosphate synthase: 129135519, FDPS; geranylgeranyl diphosphate synthase, type III: GGPS1.
3) trans,trans-Farnesyl diphosphate + Isopentenyl diphosphate <=> Geranylgeranyl diphosphate. trans,trans-Farnesyl diphosphate + Isopentenyl diphosphate <=> Diphosphate + Geranylgeranyl diphosphate (R02061, EC 2.5.1.29). Catalysed by geranylgeranyl diphosphate synthase, type III: GGPS1.

[Ergocalciferol biosynthesis, FPP => ergosterol/ergocalciferol (module M00102, partly present)]
1) trans,trans-Farnesyl diphosphate <=> Presqualene diphosphate. 2 trans,trans-Farnesyl diphosphate <=> Diphosphate + Presqualene diphosphate (R00702, EC 2.5.1.21). Catalysed by farnesyl-diphosphate farnesyltransferase: FDFT1 (740684).
2) Presqualene diphosphate <=> Squalene. Presqualene diphosphate + NADPH + H+ <=> Diphosphate + Squalene + NADP+ (R02872, EC 2.5.1.21). Catalysed by farnesyl-diphosphate farnesyltransferase: FDFT1.
3) Squalene <=> (S)-2,3-Epoxysqualene. Squalene + Oxygen + [Reduced NADPH---hemoprotein reductase] <=> (S)-2,3-Epoxysqualene + [Oxidized NADPH---hemoprotein reductase] + H2O (R02874, EC 1.14.14.17). Catalysed by squalene monooxygenase: SQLE (464383).
4) (S)-2,3-Epoxysqualene <=> Lanosterol (R03199, EC 5.4.99.7). Catalysed by lanosterol synthase: LSS (474058).
5) Lanosterol <=> 4,4-Dimethyl-5alpha-cholesta-8,14,24-trien-3beta-ol. Lanosterol + 3 [Reduced NADPH---hemoprotein reductase] + 3 Oxygen <=> 4,4-Dimethyl-5alpha-cholesta-8,14,24-trien-3beta-ol + Formate + 3 [Oxidized NADPH---hemoprotein reductase] + 4 H2O (R05640, EC 1.14.14.154). Catalysed by sterol 14alpha-demethylase: CYP51A1 (463527).
6) 4,4-Dimethyl-5alpha-cholesta-8,14,24-trien-3beta-ol <=> 14-Demethyllanosterol. 14-Demethyllanosterol + NADP+ <=> 4,4-Dimethyl-5alpha-cholesta-8,14,24-trien-3beta-ol + NADPH + H+ (R05639, EC 1.3.1.70). Catalysed by Delta14-sterol reductase: TM7SF2 (451314); Delta14-sterol reductase (lamin-B receptor): LBR (457776).
7) 14-Demethyllanosterol <=> 4alpha-Methylzymosterol-4-carboxylate. 14-Demethyllanosterol + 6 Ferrocytochrome b5 + 3 Oxygen + 6 H+ <=> 4alpha-Methylzymosterol-4-carboxylate + 6 Ferricytochrome b5 + 4 H2O (R07509, EC 1.14.18.9). Catalysed by methylsterol monooxygenase: MSMO1 (738493).
8) 4alpha-Methylzymosterol-4-carboxylate <=> 3-Keto-4-methylzymosterol. 4alpha-Methylzymosterol-4-carboxylate + NADP+ <=> 3-Keto-4-methylzymosterol + NADPH + H+ + CO2 (R07494, EC 1.1.1.170). Catalysed by sterol-4alpha-carboxylate 3-dehydrogenase (decarboxylating): NSDHL (465960).
9) 3-Keto-4-methylzymosterol <=> 4alpha-Methylzymosterol. 3-Keto-4-methylzymosterol + NADPH + H+ <=> 4alpha-Methylzymosterol + NADP+ (R07495, EC 1.1.1.270). Catalysed by 17beta-estradiol 17-dehydrogenase / 3beta-hydroxysteroid 3-dehydrogenase: 466046, HSD17B7 (747814).
10) 4alpha-Methylzymosterol <=> 4alpha-Carboxy-5alpha-cholesta-8,24-dien-3beta-ol. 4alpha-Methylzymosterol + 6 Ferrocytochrome b5 + 3 Oxygen + 6 H+ <=> 4alpha-Carboxy-5alpha-cholesta-8,24-dien-3beta-ol + 6 Ferricytochrome b5 + 4 H2O (R12403, EC 1.14.18.9). Catalysed by methylsterol monooxygenase: MSMO1.
11) 4alpha-Carboxy-5alpha-cholesta-8,24-dien-3beta-ol <=> Zymosterone. 4alpha-Carboxy-5alpha-cholesta-8,24-dien-3beta-ol + NADP+ <=> Zymosterone + NADPH + H+ + CO2 (R12404, EC 1.1.1.170). Catalysed by sterol-4alpha-carboxylate 3-dehydrogenase (decarboxylating): NSDHL.
12) Zymosterone <=> Zymosterol. Zymosterone + NADPH + H+ <=> Zymosterol + NADP+ (R12405, EC 1.1.1.270). Catalysed by 17beta-estradiol 17-dehydrogenase / 3beta-hydroxysteroid 3-dehydrogenase: 466046, HSD17B7.
13) Zymosterol <=> Fecosterol. Reaction R04427. No gene is listed for this step.
14) Fecosterol => Episterol. Reaction R07497. No gene is listed for this step.
15) Episterol <=> 5-Dehydroepisterol. Episterol + 2 Ferrocytochrome b5 + Oxygen + 2 H+ <=> 5-Dehydroepisterol + 2 Ferricytochrome b5 + 2 H2O (R07491, EC 1.14.19.20). Catalysed by Delta7-sterol 5-desaturase: SC5D (451624).
16) 5-Dehydroepisterol <=> Ergosta-5,7,22,24(28)-tetraen-3beta-ol. Reaction R07506. No gene is listed for this step.
17) Ergosta-5,7,22,24(28)-tetraen-3beta-ol <=> Ergosterol. Reaction R05641. No gene is listed for this step.
18) Ergosterol => Vitamin D2. Ergosterol + hn <=> Vitamin D2 (R03677). Non-enzymatic.

[Photorespiration (module M00532, partly present)]
1) D-Ribulose 1,5-bisphosphate <=> 2-Phosphoglycolate + 3-Phospho-D-glycerate. Reaction R03140. No gene is listed for this step.
2) 2-Phosphoglycolate <=> Glycolate. 2-Phosphoglycolate + H2O <=> Glycolate + Orthophosphate (R01334, EC 3.1.3.18). Catalysed by phosphoglycolate phosphatase: PGP (107966141).
3) Glycolate + Oxygen <=> Glyoxylate + Hydrogen peroxide (R00475, EC 1.1.3.15). Catalysed by (S)-2-hydroxy-acid oxidase: HAO2 (457163), HAO1 (747888).
4) Hydrogen peroxide <=> Oxygen. 2 Hydrogen peroxide <=> Oxygen + 2 H2O (R00009, EC 1.11.1.6). Catalysed by catalase: CAT (451116).
5) From the product of step 3: Glyoxylate + L-Glutamate <=> 2-Oxoglutarate + Glycine. Glycine + 2-Oxoglutarate <=> Glyoxylate + L-Glutamate (R00372, EC 2.6.1.44). Catalysed by alanine-glyoxylate transaminase / (R)-3-amino-2-methylpropionate-pyruvate transaminase: AGXT2 (471573); alanine-glyoxylate transaminase / serine-glyoxylate transaminase / serine-pyruvate transaminase: AGXT (460073).
* Alternative to step 5: Glyoxylate => Glycine. L-Alanine + Glyoxylate <=> Pyruvate + Glycine (R00369, EC 2.6.1.44). Catalysed by alanine-glyoxylate transaminase / (R)-3-amino-2-methylpropionate-pyruvate transaminase: AGXT2; alanine-glyoxylate transaminase / serine-glyoxylate transaminase / serine-pyruvate transaminase: AGXT.
6) Glycine <=> L-Serine. 5,10-Methylenetetrahydrofolate + Glycine + H2O <=> Tetrahydrofolate + L-Serine (R00945, EC 2.1.2.1). Catalysed by glycine hydroxymethyltransferase: SHMT2 (452007), SHMT1 (454490).
7) L-Serine + Glyoxylate <=> Hydroxypyruvate + Glycine (R00588, EC 2.6.1.45). Catalysed by alanine-glyoxylate transaminase / serine-glyoxylate transaminase / serine-pyruvate transaminase: AGXT.
8) Hydroxypyruvate <=> D-Glycerate. D-Glycerate + NAD+ <=> Hydroxypyruvate + NADH + H+ (R01388, EC 1.1.1.81). Catalysed by glyoxylate/hydroxypyruvate reductase: GRHPR (465099). Alternatively: D-Glycerate + NADP+ <=> Hydroxypyruvate + NADPH + H+ (R01392, EC 1.1.1.79, 1.1.1.81). Catalysed by glyoxylate/hydroxypyruvate reductase: GRHPR.
9) D-Glycerate <=> 3-Phospho-D-glycerate. Reaction R01514. No gene is listed for this step.
10) From the product of step 7: Glycine <=> Ammonia. Glycine + Tetrahydrofolate + NAD+ <=> 5,10-Methylenetetrahydrofolate + Ammonia + CO2 + NADH + H+ (R01221, EC 1.4.1.27). Catalysed by glycine cleavage system P protein (glycine dehydrogenase): 134809793, GLDC (464987); dihydrolipoyl dehydrogenase: DLD (463861); glycine cleavage system T protein (aminomethyltransferase): AMT (461012); glycine cleavage system H protein: GCSH (468042), 742399.

[Ornithine-ammonia cycle (module M00978, partly present)]
1) Ammonia <=> L-Glutamine. ATP + L-Glutamate + Ammonia <=> ADP + Orthophosphate + L-Glutamine (R00253, EC 6.3.1.2). Catalysed by glutamine synthetase: GLUL (456450).
2) L-Glutamine <=> Carbamoyl phosphate. 2 ATP + L-Glutamine + HCO3- + H2O <=> 2 ADP + Orthophosphate + L-Glutamate + Carbamoyl phosphate (R00575, EC 6.3.5.5). Catalysed by carbamoyl-phosphate synthase / aspartate carbamoyltransferase / dihydroorotase: CAD (470338).
3) Carbamoyl phosphate <=> L-Citrulline. Carbamoyl phosphate + L-Ornithine <=> Orthophosphate + L-Citrulline (R01398, EC 2.1.3.3). Catalysed by ornithine carbamoyltransferase: OTC (738893).
4) L-Citrulline <=> N-(L-Arginino)succinate. ATP + L-Citrulline + L-Aspartate <=> AMP + Diphosphate + N-(L-Arginino)succinate (R01954, EC 6.3.4.5). Catalysed by argininosuccinate synthase: 472226, ASS1 (743223).
5) N-(L-Arginino)succinate <=> L-Arginine. N-(L-Arginino)succinate <=> Fumarate + L-Arginine (R01086, EC 4.3.2.1). Catalysed by argininosuccinate lyase: ASL (463444).
6) L-Arginine <=> CO2 + Ammonia. Reaction R13308. No gene is listed for this step.

[Glyoxylate cycle (module M00012, partly present)]
1) Acetyl-CoA + Oxaloacetate <=> Citrate. Citrate + CoA <=> Acetyl-CoA + H2O + Oxaloacetate (R00351, EC 2.3.3.1). Catalysed by citrate synthase: 100615025, CS (746229).
2) Citrate <=> cis-Aconitate. Citrate <=> cis-Aconitate + H2O (R01325, EC 4.2.1.3). Catalysed by aconitate hydratase: ACO2 (104003784), ACO1 (465034).
3) cis-Aconitate <=> Isocitrate. Isocitrate <=> cis-Aconitate + H2O (R01900, EC 4.2.1.3). Catalysed by aconitate hydratase: ACO2, ACO1.
4) Isocitrate <=> Glyoxylate. Reaction R00479. No gene is listed for this step.
5) Acetyl-CoA + Glyoxylate => (S)-Malate. Reaction R00472 or R00473 then R10612. No gene is listed for this step.
6) (S)-Malate <=> Oxaloacetate. (S)-Malate + NAD+ <=> Oxaloacetate + NADH + H+ (R00342, EC 1.1.1.37). Catalysed by malate dehydrogenase: MDH1 (459271); malate dehydrogenase: MDH2 (463484).

[Further reactions]
* Obtusifoliol <=> 4alpha-Methyl-5alpha-ergosta-8,14,24(28)-trien-3beta-ol. Obtusifoliol + 3 [Reduced NADPH---hemoprotein reductase] + 3 Oxygen <=> 4alpha-Methyl-5alpha-ergosta-8,14,24(28)-trien-3beta-ol + Formate + 3 [Oxidized NADPH---hemoprotein reductase] + 4 H2O (R05731, EC 1.14.14.154). Catalysed by sterol 14alpha-demethylase: CYP51A1.
* 4alpha-Methyl-5alpha-ergosta-8,14,24(28)-trien-3beta-ol <=> 4alpha-Methylfecosterol. 4alpha-Methyl-5alpha-ergosta-8,14,24(28)-trien-3beta-ol + NADPH + H+ <=> 4alpha-Methylfecosterol + NADP+ (R07483, EC 1.3.1.70). Catalysed by Delta14-sterol reductase: TM7SF2.
* 4alpha-Methylfecosterol <=> 24-Methylenelophenol (R07484, EC 5.3.3.5). Catalysed by cholestenol Delta-isomerase: EBP (107971057).
* Delta7-Avenasterol <=> 5-Dehydroavenasterol. Delta7-Avenasterol + 2 Ferrocytochrome b5 + Oxygen + 2 H+ <=> 5-Dehydroavenasterol + 2 Ferricytochrome b5 + 2 H2O (R07486, EC 1.14.19.20). Catalysed by Delta7-sterol 5-desaturase: SC5D.
* 5-Dehydroavenasterol <=> Isofucosterol (R07487, EC 1.3.1.21). Catalysed by 7-dehydrocholesterol reductase: DHCR7 (451393).
* Isofucosterol <=> beta-Sitosterol. Isofucosterol + NADPH + H+ <=> beta-Sitosterol + NADP+ (R07488, EC 1.3.1.-). Catalysed by Delta24-sterol reductase: DHCR24 (456879).
* 5-Dehydroepisterol <=> 24-Methylenecholesterol (R07492, EC 1.3.1.21). Catalysed by 7-dehydrocholesterol reductase: DHCR7.
* 24-Methylenecholesterol <=> Campesterol. 24-Methylenecholesterol + NADPH + H+ <=> Campesterol + NADP+ (R07493, EC 1.3.1.-). Catalysed by Delta24-sterol reductase: DHCR24.
* OPC8-CoA <=> trans-2-Enoyl-OPC8-CoA. OPC8-CoA + FAD <=> trans-2-Enoyl-OPC8-CoA + FADH2 (R07888, EC 1.3.3.6). Catalysed by acyl-CoA oxidase: ACOX1 (454895), ACOX3 (461115).
* 3-Oxo-OPC8-CoA <=> OPC6-CoA. OPC6-CoA + Acetyl-CoA <=> CoA + 3-Oxo-OPC8-CoA (R07891, EC 2.3.1.16). Catalysed by acetyl-CoA acyltransferase 1: ACAA1.
* OPC6-CoA <=> trans-2-Enoyl-OPC6-CoA. OPC6-CoA + FAD <=> trans-2-Enoyl-OPC6-CoA + FADH2 (R07892, EC 1.3.3.6). Catalysed by acyl-CoA oxidase: ACOX1, ACOX3.
* 3-Oxo-OPC6-CoA <=> OPC4-CoA. OPC4-CoA + Acetyl-CoA <=> CoA + 3-Oxo-OPC6-CoA (R07895, EC 2.3.1.16). Catalysed by acetyl-CoA acyltransferase 1: ACAA1.
* OPC4-CoA <=> trans-2-Enoyl-OPC4-CoA. OPC4-CoA + FAD <=> trans-2-Enoyl-OPC4-CoA + FADH2 (R07896, EC 1.3.3.6). Catalysed by acyl-CoA oxidase: ACOX1, ACOX3.
* 3-Oxo-OPC4-CoA <=> (+)-7-Isojasmonic acid CoA. (+)-7-Isojasmonic acid CoA + Acetyl-CoA <=> CoA + 3-Oxo-OPC4-CoA (R07899, EC 2.3.1.16). Catalysed by acetyl-CoA acyltransferase 1: ACAA1.
* 3-Methyl-2-oxobutanoic acid <=> L-Valine. L-Valine + 2-Oxoglutarate <=> 3-Methyl-2-oxobutanoic acid + L-Glutamate (R01214, EC 2.6.1.42). Catalysed by branched-chain amino acid aminotransferase: BCAT2 (456189), BCAT1 (465345).
* (S)-3-Methyl-2-oxopentanoic acid <=> L-Isoleucine. L-Isoleucine + 2-Oxoglutarate <=> (S)-3-Methyl-2-oxopentanoic acid + L-Glutamate (R02199, EC 2.6.1.42). Catalysed by branched-chain amino acid aminotransferase: BCAT2, BCAT1.
* L-Glutamate <=> L-Glutamyl-tRNA(Glu). tRNA(Glu) + L-Glutamate + ATP <=> L-Glutamyl-tRNA(Glu) + Diphosphate + AMP (R05578, EC 6.1.1.17). Catalysed by glutamyl-tRNA synthetase: EARS2 (744351); bifunctional glutamyl/prolyl-tRNA synthetase: EPRS1 (457746).
* Riboflavin <=> FMN. ATP + Riboflavin <=> ADP + FMN (R00549, EC 2.7.1.26). Catalysed by riboflavin kinase: RFK (744462).
* FMN <=> FAD. ATP + FMN <=> Diphosphate + FAD (R00161, EC 2.7.7.2). Catalysed by FAD synthetase: FLAD1 (100608096).
* 4-Hydroxybenzoate + all-trans-Polyprenyl diphosphate <=> 4-Hydroxy-3-polyprenylbenzoate. all-trans-Polyprenyl diphosphate + 4-Hydroxybenzoate <=> 4-Hydroxy-3-polyprenylbenzoate + Diphosphate (R05000, EC 2.5.1.39). Catalysed by 4-hydroxybenzoate polyprenyltransferase: COQ2 (471210).
* 2-Methoxy-6-all-trans-polyprenyl-1,4-benzoquinol <=> 5-Methoxy-2-methyl-3-(all-trans-polyprenyl)benzene-1,4-diol. S-Adenosyl-L-methionine + 2-Methoxy-6-all-trans-polyprenyl-1,4-benzoquinol <=> S-Adenosyl-L-homocysteine + 5-Methoxy-2-methyl-3-(all-trans-polyprenyl)benzene-1,4-diol (R09737, EC 2.1.1.201). Catalysed by 2-methoxy-6-polyprenyl-1,4-benzoquinol methylase: COQ5 (452307).
* 5-Methoxy-2-methyl-3-(all-trans-polyprenyl)benzene-1,4-diol <=> 3-Demethylubiquinol. 5-Methoxy-2-methyl-3-(all-trans-polyprenyl)benzene-1,4-diol + Reduced acceptor + Oxygen <=> 3-Demethylubiquinol + Acceptor + H2O (R12067, EC 1.14.99.60). Catalysed by 3-demethoxyubiquinol 3-hydroxylase: COQ7 (740917).
* D-Fructose 6-phosphate <=> D-Mannose 6-phosphate. D-Mannose 6-phosphate <=> D-Fructose 6-phosphate (R00772, EC 5.3.1.8). Catalysed by mannose-6-phosphate isomerase: MPI (453748).
* D-Mannose 6-phosphate <=> D-Mannose 1-phosphate (R01818, EC 5.4.2.8). Catalysed by phosphomannomutase: PMM2 (453905), PMM1 (458867).
* D-Mannose 1-phosphate <=> GDP-mannose. GTP + D-Mannose 1-phosphate <=> Diphosphate + GDP-mannose (R00885, EC 2.7.7.13). Catalysed by mannose-1-phosphate guanylyltransferase: GMPPA (459966), GMPPB (460378).
* L-Galactose <=> L-Galactono-1,4-lactone. L-Galactose + NAD+ <=> L-Galactono-1,4-lactone + NADH + H+ (R07675, EC 1.1.1.122). Catalysed by D-threo-aldose 1-dehydrogenase: HSD17B14 (747021).
* L-Methionine <=> S-Adenosyl-L-methionine. Orthophosphate + Diphosphate + S-Adenosyl-L-methionine <=> ATP + L-Methionine + H2O (R00177, EC 2.5.1.6). Catalysed by S-adenosylmethionine synthetase: MAT1A (450555), MAT2A (459363), MAT2B (462245).
* L-Tryptophan <=> Tryptamine. L-Tryptophan <=> Tryptamine + CO2 (R00685, EC 4.1.1.105, 4.1.1.28). Catalysed by aromatic-L-amino-acid/L-tryptophan decarboxylase: DDC (463409).
* Amylose <=> Starch (R02110, EC 2.4.1.18). Catalysed by 1,4-alpha-glucan branching enzyme: GBE1 (460520).
* L-Aspartate <=> beta-Alanine. L-Aspartate <=> beta-Alanine + CO2 (R00489, EC 4.1.1.11, 4.1.1.15). Catalysed by glutamate decarboxylase: GAD2 (466026), GAD1 (468557); sulfinoalanine decarboxylase / aspartate 1-decarboxylase: CSAD (100612110), GADL1 (470777).
* dTDP-glucose <=> dTDP-4-oxo-6-deoxy-D-glucose. dTDP-glucose <=> dTDP-4-oxo-6-deoxy-D-glucose + H2O (R06513, EC 4.2.1.46). Catalysed by dTDP-glucose 4,6-dehydratase: TGDS (467299).
* Phenylpyruvate <=> L-Phenylalanine. L-Phenylalanine + 2-Oxoglutarate <=> Phenylpyruvate + L-Glutamate (R00694, EC 2.6.1.1, 2.6.1.5). Catalysed by tyrosine aminotransferase: TAT (454227); aspartate aminotransferase, cytoplasmic: GOT1 (450664), GOT1L1 (747942); aspartate aminotransferase, mitochondrial: GOT2 (467989).
* 24-Methylenecholesterol <=> 24-epi-Campesterol. 24-Methylenecholesterol + NADPH + H+ <=> 24-epi-Campesterol + NADP+ (R11096, EC 1.3.1.-). Catalysed by Delta24-sterol reductase: DHCR24.
* trans,trans-Farnesyl diphosphate <=> ditrans,polycis-Polyprenyl diphosphate. trans,trans-Farnesyl diphosphate + n Isopentenyl diphosphate <=> ditrans,polycis-Polyprenyl diphosphate + n Diphosphate (R05556, EC 2.5.1.87). Catalysed by ditrans,polycis-polyprenyl diphosphate synthase: DHDDS (456662); dehydrodolichyl diphosphate syntase complex subunit NUS1: 129137432, NUS1 (462965), 741304.
* trans,trans-Farnesyl diphosphate <=> all-trans-Decaprenyl diphosphate. trans,trans-Farnesyl diphosphate + 7 Isopentenyl diphosphate <=> all-trans-Decaprenyl diphosphate + 7 Diphosphate (R09249, EC 2.5.1.91). Catalysed by decaprenyl-diphosphate synthase subunit 1: PDSS1 (450362); decaprenyl-diphosphate synthase subunit 2: PDSS2 (462912).
* trans,trans-Farnesyl diphosphate <=> S-Farnesyl protein. trans,trans-Farnesyl diphosphate + Protein-cysteine <=> S-Farnesyl protein + Diphosphate (R09844, EC 2.5.1.58). Catalysed by protein farnesyltransferase subunit beta: FNTB (452971); protein farnesyltransferase/geranylgeranyltransferase type-1 subunit alpha: FNTA (472929).
* S-Farnesyl protein <=> Protein C-terminal S-farnesyl-L-cysteine. S-Farnesyl protein + H2O <=> Protein C-terminal S-farnesyl-L-cysteine + Peptide (R09845, EC 3.4.24.84). Catalysed by STE24 endopeptidase: ZMPSTE24 (456790); intramembrane prenyl-peptidase: RCE1 (451355).
* Protein C-terminal S-farnesyl-L-cysteine <=> Protein C-terminal S-farnesyl-L-cysteine methyl ester. S-Adenosyl-L-methionine + Protein C-terminal S-farnesyl-L-cysteine <=> S-Adenosyl-L-homocysteine + Protein C-terminal S-farnesyl-L-cysteine methyl ester (R04496, EC 2.1.1.100). Catalysed by protein-S-isoprenylcysteine O-methyltransferase: ICMT (469782).
* Farnesylcysteine <=> 2-trans,6-trans-Farnesal. Farnesylcysteine + Oxygen + H2O <=> 2-trans,6-trans-Farnesal + L-Cysteine + Hydrogen peroxide (R09562, EC 1.8.3.5, 1.8.3.6). Catalysed by prenylcysteine oxidase / farnesylcysteine lyase: PCYOX1 (470398), PCYOX1L (741792).
* Lanosterol <=> 4,4-Dimethyl-5alpha-cholesta-8,14,24-trien-3beta-ol. Lanosterol + 6 Reduced ferredoxin + 6 H+ + 3 Oxygen <=> 4,4-Dimethyl-5alpha-cholesta-8,14,24-trien-3beta-ol + Formate + 6 Oxidized ferredoxin + 4 H2O (R12323, EC 1.14.15.36). Catalysed by sterol 14alpha-demethylase: CYP51A1.
* Zymosterol <=> 5alpha-Cholest-8-en-3beta-ol. Zymosterol + NADPH + H+ <=> 5alpha-Cholest-8-en-3beta-ol + NADP+ (R07498, EC 1.3.1.72). Catalysed by Delta24-sterol reductase: DHCR24.
* Acyl-carrier protein + Malonyl-CoA <=> Malonyl-[acyl-carrier protein]. Malonyl-CoA + Acyl-carrier protein <=> CoA + Malonyl-[acyl-carrier protein] (R01626, EC 2.3.1.39). Catalysed by [acyl-carrier-protein] S-malonyltransferase: MCAT (470233).
* Acetyl-CoA + Oxaloacetate <=> Citrate. ATP + Citrate + CoA <=> ADP + Orthophosphate + Acetyl-CoA + Oxaloacetate (R00352, EC 2.3.3.8). Catalysed by ATP citrate (pro-S)-lyase: ACLY (454672).
* Acetyl-CoA <=> Malonyl-CoA. ATP + Acetyl-CoA + HCO3- <=> ADP + Orthophosphate + Malonyl-CoA (R00742, EC 6.4.1.2). Catalysed by acetyl-CoA carboxylase / biotin carboxylase 2: ACACB (452219); acetyl-CoA carboxylase / biotin carboxylase 1: ACACA (454602).
* Acetaldehyde <=> Acetate. Acetaldehyde + NAD+ + H2O <=> Acetate + NADH + H+ (R00710, EC 1.2.1.3). Catalysed by aldehyde dehydrogenase (NAD+): ALDH2 (107967644), ALDH3A2 (454505), ALDH1B1 (464931); aldehyde dehydrogenase family 9 member A1: ALDH9A1 (457478); aldehyde dehydrogenase family 7 member A1: ALDH7A1 (462033).
* Acetate <=> Acetyl-CoA. ATP + Acetate + CoA <=> AMP + Diphosphate + Acetyl-CoA (R00235, EC 6.2.1.1). Catalysed by acetyl-CoA synthetase: ACSS2 (458441), ACSS1 (469905).
* Propanoyl-CoA + Acetyl-CoA <=> 2-Methylacetoacetyl-CoA. Propanoyl-CoA + Acetyl-CoA <=> CoA + 2-Methylacetoacetyl-CoA (R00927, EC 2.3.1.16). Catalysed by acetyl-CoA acyltransferase 2: ACAA2; acetyl-CoA acyltransferase: HADHB; acetyl-CoA acyltransferase 1: ACAA1.
* Acetaldehyde <=> Acetate. Acetaldehyde + NADP+ + H2O <=> Acetate + NADPH + H+ (R00711, EC 1.2.1.5). Catalysed by aldehyde dehydrogenase (NAD(P)+): ALDH3B2 (466685), ALDH3A1 (468186), ALDH3B1 (747335).
* Very-long-chain acyl-CoA + Malonyl-CoA <=> Very-long-chain 3-oxoacyl-CoA. Very-long-chain acyl-CoA + Malonyl-CoA <=> Very-long-chain 3-oxoacyl-CoA + CO2 + CoA (R10825, EC 2.3.1.199). Catalysed by elongation of very long chain fatty acids protein 6: ELOVL6 (461436); elongation of very long chain fatty acids protein 2: ELOVL2 (750765); elongation of very long chain fatty acids protein 5: ELOVL5 (472038); elongation of very long chain fatty acids protein 1: ELOVL1 (456820); elongation of very long chain fatty acids protein 3: ELOVL3 (745450); elongation of very long chain fatty acids protein 4: ELOVL4 (462842); elongation of very long chain fatty acids protein 7: ELOVL7 (736134).
* Malonyl-CoA <=> Dodecanoyl-[acyl-carrier protein]. Malonyl-CoA + Acetyl-CoA <=> Dodecanoyl-[acyl-carrier protein] (R11671). Catalysed by [acyl-carrier-protein] S-malonyltransferase: MCAT.
* 4-Hydroxybenzoate + all-trans-Nonaprenyl diphosphate <=> 3-Nonaprenyl-4-hydroxybenzoate. all-trans-Nonaprenyl diphosphate + 4-Hydroxybenzoate <=> Diphosphate + 3-Nonaprenyl-4-hydroxybenzoate (R07273, EC 2.5.1.39). Catalysed by 4-hydroxybenzoate polyprenyltransferase: COQ2.
* (9Z,12Z,15Z)-Octadecatrienoic acid <=> Stearidonic acid. (9Z,12Z,15Z)-Octadecatrienoic acid + Reduced acceptor + Oxygen <=> Stearidonic acid + Acceptor + 2 H2O (R07861, EC 1.14.19.-). Catalysed by acyl-CoA 6-desaturase (Delta-6 desaturase): FADS2 (451244).
* L-Aspartate <=> Oxaloacetate. L-Aspartate + 2-Oxoglutarate <=> Oxaloacetate + L-Glutamate (R00355, EC 2.6.1.1). Catalysed by aspartate aminotransferase, cytoplasmic: GOT1, GOT1L1; aspartate aminotransferase, mitochondrial: GOT2.
* Pyruvate <=> Phosphoenolpyruvate. ATP + Pyruvate <=> ADP + Phosphoenolpyruvate (R00200, EC 2.7.1.40). Catalysed by pyruvate kinase: 104002294, PKM (748700); pyruvate kinase isozymes R/L: PKLR (469513).
* Pyruvate <=> Acetyl-CoA. Pyruvate + CoA + NAD+ <=> Acetyl-CoA + CO2 + NADH + H+ (R00209, EC 1.2.1.104). Catalysed by pyruvate dehydrogenase E1 component subunit alpha: PDHA1 (465525), PDHA2 (471255); pyruvate dehydrogenase E1 component subunit beta: PDHB (470832); dihydrolipoyl dehydrogenase: DLD; pyruvate dehydrogenase E2 component (dihydrolipoyllysine-residue acetyltransferase): DLAT (466780).
